filtered-Reactions.tbl (DriesClose/Validation-PaRMMoSaHN): nitric oxide biosynthesis I (plants)
Organism: an organism or community that the file does not name
4 reactions and 1 gene.

1. L-Arginine,NADPH:oxygen oxidoreductase (nitric-oxide-forming), EC 1.14.13.39
   3 O2 + NADPH + 2 L-Arginine => 2 H2O + H+ + NADP + 2 Citrulline + 2 NO  (cytosol)
   Genes: EABAIN_01315

2. L-Arginine,NADPH:oxygen oxidoreductase (N-(omega)-hydroxyarginine-forming), EC 1.14.13.39
   H+ + O2 + NADPH + L-Arginine => H2O + NADP + N-(omega)-Hydroxyarginine  (cytosol)
   Genes: EABAIN_01315

3. N-(omega)-Hydroxyarginine,NADPH:oxygen oxidoreductase, EC 1.14.13.39
   2 O2 + NADPH + 2 N-(omega)-Hydroxyarginine => 2 H2O + H+ + NADP + 2 Citrulline + 2 NO  (cytosol)
   Genes: EABAIN_01315

4. L-Arginine,NADPH:oxygen oxidoreductase (nitric-oxide-forming), EC 1.14.13.39
   H+ + 4 O2 + 3 NADPH + 2 L-Arginine => 4 H2O + 3 NADP + 2 Citrulline + 2 NO  (cytosol)
   Genes: EABAIN_01315